A KEGG organism pathway
Organism: Candidatus Liberibacter asiaticus psy62 (Prokaryotes > Bacteria > Alphaproteobacteria > Liberibacter)
Projected from a reference pathway through KEGG orthologs, so not all of it need apply to this organism.

[Reaction sequence 1]
Step 1: beta-D-Glucose 6-phosphate <=> D-Glucono-1,5-lactone 6-phosphate. beta-D-Glucose 6-phosphate + NADP+ <=> D-Glucono-1,5-lactone 6-phosphate + NADPH + H+ (R02736, EC 1.1.1.363, 1.1.1.49). Catalysed by glucose-6-phosphate 1-dehydrogenase: CLIBASIA_01955. Alternatively: beta-D-Glucose 6-phosphate + NAD+ <=> D-Glucono-1,5-lactone 6-phosphate + NADH + H+ (R10907, EC 1.1.1.363). Catalysed by glucose-6-phosphate 1-dehydrogenase: CLIBASIA_01955.
Step 2: D-Glucono-1,5-lactone 6-phosphate <=> 6-Phospho-D-gluconate. D-Glucono-1,5-lactone 6-phosphate + H2O <=> 6-Phospho-D-gluconate (R02035, EC 3.1.1.31). Catalysed by 6-phosphogluconolactonase: CLIBASIA_01960.
Step 3: 6-Phospho-D-gluconate <=> D-Ribulose 5-phosphate. 6-Phospho-D-gluconate + NADP+ <=> D-Ribulose 5-phosphate + CO2 + NADPH + H+ (R01528, EC 1.1.1.44). Catalysed by 6-phosphogluconate dehydrogenase: gnd (CLIBASIA_03015). Alternatively: 6-Phospho-D-gluconate + NAD+ <=> D-Ribulose 5-phosphate + CO2 + NADH + H+ (R10221, EC 1.1.1.343). Catalysed by 6-phosphogluconate dehydrogenase: gnd.

[Reaction sequence 2 (genes listed for only part of it)]
Step 1: beta-D-Glucose 6-phosphate <=> D-Glucono-1,5-lactone 6-phosphate. Reaction R02736 (CLIBASIA_01955), as in step 1 of reaction sequence 1. Alternatively: Reaction R10907 (CLIBASIA_01955), as in step 1 of reaction sequence 1.
Step 2: D-Glucono-1,5-lactone 6-phosphate <=> 6-Phospho-D-gluconate. Reaction R02035 (CLIBASIA_01960), as in step 2 of reaction sequence 1.
Step 3: 6-Phospho-D-gluconate <=> D-Ribulose 5-phosphate. Reaction R01528 (gnd), as in step 3 of reaction sequence 1. Alternatively: Reaction R10221 (gnd), as in step 3 of reaction sequence 1.
Step 4: D-Ribulose 5-phosphate <=> D-Xylulose 5-phosphate (R01529, EC 5.1.3.1). Catalysed by ribulose-phosphate 3-epimerase: CLIBASIA_04380.
Step 5: From the product of step 3: D-Ribulose 5-phosphate <=> D-Ribose 5-phosphate. D-Ribose 5-phosphate <=> D-Ribulose 5-phosphate (R01056, EC 5.3.1.6). Catalysed by ribose 5-phosphate isomerase A: rpiA (CLIBASIA_04780).
Step 6: D-Ribose 5-phosphate + D-Xylulose 5-phosphate <=> Sedoheptulose 7-phosphate + D-Glyceraldehyde 3-phosphate. Sedoheptulose 7-phosphate + D-Glyceraldehyde 3-phosphate <=> D-Ribose 5-phosphate + D-Xylulose 5-phosphate (R01641, EC 2.2.1.1). Catalysed by transketolase: tkt (CLIBASIA_02710).
Step 7: Sedoheptulose 7-phosphate + D-Glyceraldehyde 3-phosphate <=> D-Erythrose 4-phosphate + D-Fructose 6-phosphate. Reaction R08575. No gene is listed for this step.
Step 8: D-Erythrose 4-phosphate + D-Xylulose 5-phosphate <=> D-Fructose 6-phosphate + D-Glyceraldehyde 3-phosphate. D-Fructose 6-phosphate + D-Glyceraldehyde 3-phosphate <=> D-Erythrose 4-phosphate + D-Xylulose 5-phosphate (R01067, EC 2.2.1.1). Catalysed by transketolase: tkt.
Step 9: D-Fructose 6-phosphate <=> alpha-D-Glucose 6-phosphate. Reaction R13199. No gene is listed for this step.
Step 10: alpha-D-Glucose 6-phosphate <=> beta-D-Glucose 6-phosphate. Reaction R02739. No gene is listed for this step.

[Reaction sequence 3 (genes listed for only part of it)]
Step 1: CO2 + D-Ribulose 1,5-bisphosphate <=> 3-Phospho-D-glycerate. Reaction R00024. No gene is listed for this step.
Step 2: 3-Phospho-D-glycerate <=> 3-Phospho-D-glyceroyl phosphate. ATP + 3-Phospho-D-glycerate <=> ADP + 3-Phospho-D-glyceroyl phosphate (R01512, EC 2.7.2.3). Catalysed by phosphoglycerate kinase: pgk (CLIBASIA_02700).
Step 3: 3-Phospho-D-glyceroyl phosphate <=> D-Glyceraldehyde 3-phosphate. D-Glyceraldehyde 3-phosphate + Orthophosphate + NAD+ <=> 3-Phospho-D-glyceroyl phosphate + NADH + H+ (R01061, EC 1.2.1.12). Catalysed by glyceraldehyde 3-phosphate dehydrogenase (phosphorylating): CLIBASIA_02705.
Step 4: D-Glyceraldehyde 3-phosphate <=> Glycerone phosphate (R01015, EC 5.3.1.1). Catalysed by triosephosphate isomerase (TIM): CLIBASIA_00410.
Step 5: D-Glyceraldehyde 3-phosphate + Glycerone phosphate <=> D-Fructose 1,6-bisphosphate. D-Fructose 1,6-bisphosphate <=> Glycerone phosphate + D-Glyceraldehyde 3-phosphate (R01068, EC 4.1.2.13). Catalysed by fructose-bisphosphate aldolase, class I: CLIBASIA_02695.
Step 6: D-Fructose 1,6-bisphosphate <=> D-Fructose 6-phosphate. Reaction R00762. No gene is listed for this step.
Step 7: D-Fructose 6-phosphate + D-Glyceraldehyde 3-phosphate <=> D-Erythrose 4-phosphate + D-Xylulose 5-phosphate. Reaction R01067 (tkt), as in step 8 of reaction sequence 2.
Step 8: D-Erythrose 4-phosphate + Glycerone phosphate <=> Sedoheptulose 1,7-bisphosphate. Sedoheptulose 1,7-bisphosphate <=> Glycerone phosphate + D-Erythrose 4-phosphate (R01829, EC 4.1.2.13). Catalysed by fructose-bisphosphate aldolase, class I: CLIBASIA_02695.
Step 9: From the product of step 7: D-Erythrose 4-phosphate + D-Fructose 6-phosphate <=> Sedoheptulose 7-phosphate + D-Glyceraldehyde 3-phosphate. Reaction R08575. No gene is listed for this step.
Step 10: From the product of step 8: Sedoheptulose 1,7-bisphosphate <=> Sedoheptulose 7-phosphate. Reaction R01845. No gene is listed for this step.
Step 11: Sedoheptulose 7-phosphate + D-Glyceraldehyde 3-phosphate <=> D-Ribose 5-phosphate + D-Xylulose 5-phosphate. Reaction R01641 (tkt), as in step 6 of reaction sequence 2.
Step 12: D-Ribose 5-phosphate <=> D-Ribulose 5-phosphate. Reaction R01056 (rpiA), as in step 5 of reaction sequence 2.
Step 13: From the product of step 11: D-Xylulose 5-phosphate <=> D-Ribulose 5-phosphate. Reaction R01529 (CLIBASIA_04380), as in step 4 of reaction sequence 2.
Step 14: D-Ribulose 5-phosphate <=> D-Ribulose 1,5-bisphosphate. Reaction R01523. No gene is listed for this step.

[Further reactions]
- Acetyl-CoA <=> Malonyl-CoA. ATP + Acetyl-CoA + HCO3- <=> ADP + Orthophosphate + Malonyl-CoA (R00742, EC 6.4.1.2). Catalysed by acetyl-CoA carboxylase, biotin carboxylase subunit: CLIBASIA_00765; acetyl-CoA carboxylase carboxyl transferase subunit alpha: accA (CLIBASIA_02375); acetyl-CoA carboxylase carboxyl transferase subunit beta: accD (CLIBASIA_03555); acetyl-CoA carboxylase biotin carboxyl carrier protein: accB (CLIBASIA_00760).
- Succinate <=> Fumarate. Quinone + Succinate <=> Hydroquinone + Fumarate (R02164, EC 1.3.5.1). Catalysed by succinate dehydrogenase flavoprotein subunit: sdhA (CLIBASIA_04725); succinate dehydrogenase iron-sulfur subunit: sdhB (CLIBASIA_04730); succinate dehydrogenase cytochrome b subunit: sdhC (CLIBASIA_04715); succinate dehydrogenase membrane anchor subunit: sdhD (CLIBASIA_04720).
- Fumarate <=> (S)-Malate. (S)-Malate <=> Fumarate + H2O (R01082, EC 4.2.1.2). Catalysed by fumarate hydratase, class II: fumC (CLIBASIA_00375).
- Oxaloacetate <=> (S)-Malate. (S)-Malate + NAD+ <=> Oxaloacetate + NADH + H+ (R00342, EC 1.1.1.37). Catalysed by malate dehydrogenase: mdh (CLIBASIA_04750).
- Succinate <=> Succinyl-CoA. ATP + Succinate + CoA <=> ADP + Orthophosphate + Succinyl-CoA (R00405, EC 6.2.1.5). Catalysed by succinyl-CoA synthetase alpha subunit: sucD (CLIBASIA_04760); succinyl-CoA synthetase beta subunit: sucC (CLIBASIA_04755).
- 2-Oxoglutarate <=> Isocitrate. Isocitrate + NADP+ <=> 2-Oxoglutarate + CO2 + NADPH + H+ (R00267, EC 1.1.1.42). Catalysed by isocitrate dehydrogenase: CLIBASIA_04005.
- Isocitrate <=> cis-Aconitate. Isocitrate <=> cis-Aconitate + H2O (R01900, EC 4.2.1.3). Catalysed by aconitate hydratase: acnA (CLIBASIA_01680).
- cis-Aconitate <=> Citrate. Citrate <=> cis-Aconitate + H2O (R01325, EC 4.2.1.3). Catalysed by aconitate hydratase: acnA.
- Oxaloacetate + Acetyl-CoA <=> Citrate. Citrate + CoA <=> Acetyl-CoA + H2O + Oxaloacetate (R00351, EC 2.3.3.1). Catalysed by citrate synthase: gltA (CLIBASIA_01200).
- Isocitrate <=> Oxalosuccinate. Isocitrate + NADP+ <=> Oxalosuccinate + NADPH + H+ (R01899, EC 1.1.1.42). Catalysed by isocitrate dehydrogenase: CLIBASIA_04005.
- Oxalosuccinate <=> 2-Oxoglutarate. Oxalosuccinate <=> 2-Oxoglutarate + CO2 (R00268, EC 1.1.1.42). Catalysed by isocitrate dehydrogenase: CLIBASIA_04005.
- Glycine <=> L-Serine. 5,10-Methylenetetrahydrofolate + Glycine + H2O <=> Tetrahydrofolate + L-Serine (R00945, EC 2.1.2.1). Catalysed by glycine hydroxymethyltransferase: glyA (CLIBASIA_01170).
- 2-Phospho-D-glycerate <=> Phosphoenolpyruvate. 2-Phospho-D-glycerate <=> Phosphoenolpyruvate + H2O (R00658, EC 4.2.1.11). Catalysed by enolase 1/2/3: eno (CLIBASIA_02785).
- 10-Formyltetrahydrofolate <=> 5,10-Methenyltetrahydrofolate. 5,10-Methenyltetrahydrofolate + H2O <=> 10-Formyltetrahydrofolate + H+ (R01655, EC 3.5.4.9). Catalysed by methylenetetrahydrofolate dehydrogenase (NADP+) / methenyltetrahydrofolate cyclohydrolase: folD (CLIBASIA_01965).
- 5,10-Methenyltetrahydrofolate <=> 5,10-Methylenetetrahydrofolate. 5,10-Methylenetetrahydrofolate + NADP+ <=> 5,10-Methenyltetrahydrofolate + NADPH (R01220, EC 1.5.1.5). Catalysed by methylenetetrahydrofolate dehydrogenase (NADP+) / methenyltetrahydrofolate cyclohydrolase: folD.
- (2R)-3-Sulfolactate <=> 3-Sulfopyruvate. (2R)-3-Sulfolactate + NAD+ <=> 3-Sulfopyruvate + NADH + H+ (R07136, EC 1.1.1.37). Catalysed by malate dehydrogenase: mdh.
- L-Aspartate <=> 4-Phospho-L-aspartate. ATP + L-Aspartate <=> ADP + 4-Phospho-L-aspartate (R00480, EC 2.7.2.4). Catalysed by aspartate kinase: CLIBASIA_03850.
- 4-Phospho-L-aspartate <=> L-Aspartate 4-semialdehyde. L-Aspartate 4-semialdehyde + Orthophosphate + NADP+ <=> 4-Phospho-L-aspartate + NADPH + H+ (R02291, EC 1.2.1.11). Catalysed by aspartate-semialdehyde dehydrogenase: asd (CLIBASIA_00960).
- Ascorbate <=> L-Ascorbate 6-phosphate. Protein N(pi)-phospho-L-histidine + Ascorbate <=> Protein histidine + L-Ascorbate 6-phosphate (R07671, EC 2.7.1.194). Catalysed by ascorbate PTS system EIIC component: CLIBASIA_05380.
- Oxaloacetate <=> Phosphoenolpyruvate. ATP + Oxaloacetate <=> ADP + Phosphoenolpyruvate + CO2 (R00341, EC 4.1.1.49). Catalysed by phosphoenolpyruvate carboxykinase (ATP): pckA (CLIBASIA_03595).
- (S)-Malate <=> Pyruvate + CO2. (S)-Malate + NADP+ <=> Pyruvate + CO2 + NADPH + H+ (R00216, EC 1.1.1.40). Catalysed by malate dehydrogenase (oxaloacetate-decarboxylating)(NADP+): maeB (CLIBASIA_00080).
- (Z)-But-2-ene-1,2,3-tricarboxylate <=> (2S,3R)-3-Hydroxybutane-1,2,3-tricarboxylate. (2S,3R)-3-Hydroxybutane-1,2,3-tricarboxylate <=> (Z)-But-2-ene-1,2,3-tricarboxylate + H2O (R04425, EC 4.2.1.99). Catalysed by aconitate hydratase A / 2-methylisocitrate dehydratase: acnA.
- Pyruvate <=> Phosphoenolpyruvate. ATP + Pyruvate <=> ADP + Phosphoenolpyruvate (R00200, EC 2.7.1.40). Catalysed by pyruvate kinase: pykA (CLIBASIA_01635).
- Pyruvate <=> Acetyl-CoA. Pyruvate + CoA + NAD+ <=> Acetyl-CoA + CO2 + NADH + H+ (R00209, EC 1.2.1.104). Catalysed by pyruvate dehydrogenase E1 component subunit alpha: CLIBASIA_02795; pyruvate dehydrogenase E1 component subunit beta: CLIBASIA_02800; dihydrolipoyl dehydrogenase: lpdA (CLIBASIA_02810), lpdA (CLIBASIA_04775); pyruvate dehydrogenase E2 component (dihydrolipoyllysine-residue acetyltransferase): CLIBASIA_02805.
- L-Glutamate <=> 2-Oxoglutarate. L-Glutamate + NAD+ + H2O <=> 2-Oxoglutarate + Ammonia + NADH + H+ (R00243, EC 1.4.1.2). Catalysed by glutamate dehydrogenase: CLIBASIA_02745.
- 2-Oxoglutarate <=> Succinyl-CoA. 2-Oxoglutarate + CoA + NAD+ <=> Succinyl-CoA + CO2 + NADH + H+ (R08549, EC 1.2.1.105). Catalysed by 2-oxoglutarate dehydrogenase E1 component: kgd (CLIBASIA_04765); dihydrolipoyl dehydrogenase: lpdA; 2-oxoglutarate dehydrogenase E2 component (dihydrolipoamide succinyltransferase): sucB (CLIBASIA_04770).
- L-Glutamate <=> L-Glutamyl-tRNA(Glu). tRNA(Glu) + L-Glutamate + ATP <=> L-Glutamyl-tRNA(Glu) + Diphosphate + AMP (R05578, EC 6.1.1.17). Catalysed by glutamyl-tRNA synthetase: gltX (CLIBASIA_05095).
- 5-Aminolevulinate <=> Porphobilinogen. 2 5-Aminolevulinate <=> Porphobilinogen + 2 H2O (R00036, EC 4.2.1.24). Catalysed by porphobilinogen synthase: CLIBASIA_01185.
- Porphobilinogen <=> Hydroxymethylbilane. 4 Porphobilinogen + H2O <=> Hydroxymethylbilane + 4 Ammonia (R00084, EC 2.5.1.61). Catalysed by hydroxymethylbilane synthase: hemC (CLIBASIA_04695).
- Hydroxymethylbilane <=> Uroporphyrinogen III. Hydroxymethylbilane <=> Uroporphyrinogen III + H2O (R03165, EC 4.2.1.75). Catalysed by uroporphyrinogen-III synthase: hemD (CLIBASIA_04685).
- 3-Phospho-D-glycerate <=> 3-Phosphonooxypyruvate. 3-Phospho-D-glycerate + NAD+ <=> 3-Phosphonooxypyruvate + NADH + H+ (R01513, EC 1.1.1.95). Catalysed by D-3-phosphoglycerate dehydrogenase / 2-oxoglutarate reductase: CLIBASIA_00175.
- D-Fructose 6-phosphate <=> D-Fructose 1,6-bisphosphate. Diphosphate + D-Fructose 6-phosphate <=> Orthophosphate + D-Fructose 1,6-bisphosphate (R00764, EC 2.7.1.90). Catalysed by diphosphate-dependent phosphofructokinase: pfk (CLIBASIA_00560).
- D-Ribose 5-phosphate <=> 5-Phospho-alpha-D-ribose 1-diphosphate. ATP + D-Ribose 5-phosphate <=> AMP + 5-Phospho-alpha-D-ribose 1-diphosphate (R01049, EC 2.7.6.1). Catalysed by ribose-phosphate pyrophosphokinase: CLIBASIA_01470.
- L-Serine <=> 5,10-Methylenetetrahydromethanopterin. L-Serine + 5,6,7,8-Tetrahydromethanopterin <=> 5,10-Methylenetetrahydromethanopterin + Glycine + H2O (R09099, EC 2.1.2.1). Catalysed by glycine hydroxymethyltransferase: glyA.
- 2-Phospho-D-glycerate <=> 3-Phospho-D-glycerate (R01518, EC 5.4.2.11). Catalysed by 2,3-bisphosphoglycerate-dependent phosphoglycerate mutase: CLIBASIA_00815.
- L-Aspartate 4-semialdehyde <=> (2S,4S)-4-Hydroxy-2,3,4,5-tetrahydrodipicolinate. L-Aspartate 4-semialdehyde + Pyruvate <=> (2S,4S)-4-Hydroxy-2,3,4,5-tetrahydrodipicolinate + H2O (R10147, EC 4.3.3.7). Catalysed by 4-hydroxy-tetrahydrodipicolinate synthase: CLIBASIA_00805.
- Ammonia <=> L-Glutamine. ATP + L-Glutamate + Ammonia <=> ADP + Orthophosphate + L-Glutamine (R00253, EC 6.3.1.2). Catalysed by glutamine synthetase: glnA (CLIBASIA_00340), glnA (CLIBASIA_01950).
- D-Glucose 1-phosphate <=> UDP-glucose. UTP + D-Glucose 1-phosphate <=> Diphosphate + UDP-glucose (R00289, EC 2.7.7.9). Catalysed by UTP--glucose-1-phosphate uridylyltransferase: CLIBASIA_01250.
- O-Phospho-L-serine <=> L-Serine. O-Phospho-L-serine + H2O <=> L-Serine + Orthophosphate (R00582, EC 3.1.3.3). Catalysed by phosphoserine phosphatase: CLIBASIA_04295.
- D-Fructose 1-phosphate <=> Glycerone phosphate. D-Fructose 1-phosphate <=> Glycerone phosphate + D-Glyceraldehyde (R02568, EC 4.1.2.13). Catalysed by fructose-bisphosphate aldolase, class I: CLIBASIA_02695.
- beta-D-Glucose <=> beta-D-Glucose 6-phosphate. ATP + beta-D-Glucose <=> ADP + beta-D-Glucose 6-phosphate (R01600, EC 2.7.1.2). Catalysed by glucokinase: glk (CLIBASIA_00825).
- alpha-D-Glucose <=> alpha-D-Glucose 6-phosphate. ATP + alpha-D-Glucose <=> ADP + alpha-D-Glucose 6-phosphate (R01786, EC 2.7.1.2). Catalysed by glucokinase: glk.
- D-Glucose 1-phosphate <=> alpha-D-Glucose 6-phosphate (R00959, EC 5.4.2.2). Catalysed by phosphoglucomutase: CLIBASIA_05045.
- Pyridoxamine <=> Pyridoxal. Pyridoxamine + H2O + Oxygen <=> Pyridoxal + Ammonia + Hydrogen peroxide (R01710, EC 1.4.3.5). Catalysed by pyridoxamine 5'-phosphate oxidase: pdxH (CLIBASIA_05360).
- Pyridoxine <=> Pyridoxal. Pyridoxine + Oxygen <=> Pyridoxal + Hydrogen peroxide (R01711, EC 1.4.3.5). Catalysed by pyridoxamine 5'-phosphate oxidase: pdxH.
- L-Homoserine <=> O-Phospho-L-homoserine. ATP + L-Homoserine <=> ADP + O-Phospho-L-homoserine (R01771, EC 2.7.1.39). Catalysed by homoserine kinase type II: CLIBASIA_03430.
- O-Phospho-L-homoserine <=> L-Threonine. O-Phospho-L-homoserine + H2O <=> L-Threonine + Orthophosphate (R01466, EC 4.2.3.1). Catalysed by threonine synthase: thrC (CLIBASIA_01750).
- L-Homoserine <=> L-Aspartate 4-semialdehyde. L-Homoserine + NAD+ <=> L-Aspartate 4-semialdehyde + NADH + H+ (R01773, EC 1.1.1.3). Catalysed by homoserine dehydrogenase: thrA (CLIBASIA_03995).
- L-Homoserine <=> L-Aspartate 4-semialdehyde. L-Homoserine + NADP+ <=> L-Aspartate 4-semialdehyde + NADPH + H+ (R01775, EC 1.1.1.3). Catalysed by homoserine dehydrogenase: thrA.
- N-Succinyl-LL-2,6-diaminoheptanedioate <=> LL-2,6-Diaminoheptanedioate. N-Succinyl-LL-2,6-diaminoheptanedioate + H2O <=> Succinate + LL-2,6-Diaminoheptanedioate (R02734, EC 3.5.1.18). Catalysed by succinyl-diaminopimelate desuccinylase: dapE (CLIBASIA_03365).
- LL-2,6-Diaminoheptanedioate <=> meso-2,6-Diaminoheptanedioate (R02735, EC 5.1.1.7). Catalysed by diaminopimelate epimerase: dapF (CLIBASIA_02985).
- meso-2,6-Diaminoheptanedioate <=> L-Lysine. meso-2,6-Diaminoheptanedioate <=> L-Lysine + CO2 (R00451, EC 4.1.1.20). Catalysed by diaminopimelate decarboxylase: lysA (CLIBASIA_01280).
- O-Phospho-L-serine <=> 3-Phosphonooxypyruvate. O-Phospho-L-serine + 2-Oxoglutarate <=> 3-Phosphonooxypyruvate + L-Glutamate (R04173, EC 2.6.1.52). Catalysed by phosphoserine aminotransferase: CLIBASIA_00180.
- 2,3,4,5-Tetrahydrodipicolinate <=> (2S,4S)-4-Hydroxy-2,3,4,5-tetrahydrodipicolinate. 2,3,4,5-Tetrahydrodipicolinate + NAD+ + H2O <=> (2S,4S)-4-Hydroxy-2,3,4,5-tetrahydrodipicolinate + NADH + H+ (R04198, EC 1.17.1.8). Catalysed by 4-hydroxy-tetrahydrodipicolinate reductase: CLIBASIA_00820.
- 2,3,4,5-Tetrahydrodipicolinate <=> (2S,4S)-4-Hydroxy-2,3,4,5-tetrahydrodipicolinate. 2,3,4,5-Tetrahydrodipicolinate + NADP+ + H2O <=> (2S,4S)-4-Hydroxy-2,3,4,5-tetrahydrodipicolinate + NADPH + H+ (R04199, EC 1.17.1.8). Catalysed by 4-hydroxy-tetrahydrodipicolinate reductase: CLIBASIA_00820.
- 2,3,4,5-Tetrahydrodipicolinate <=> N-Succinyl-2-L-amino-6-oxoheptanedioate. Succinyl-CoA + 2,3,4,5-Tetrahydrodipicolinate + H2O <=> CoA + N-Succinyl-2-L-amino-6-oxoheptanedioate (R04365, EC 2.3.1.117). Catalysed by 2,3,4,5-tetrahydropyridine-2,6-dicarboxylate N-succinyltransferase: dapD (CLIBASIA_03360).
- N-Succinyl-LL-2,6-diaminoheptanedioate <=> N-Succinyl-2-L-amino-6-oxoheptanedioate. N-Succinyl-LL-2,6-diaminoheptanedioate + 2-Oxoglutarate <=> N-Succinyl-2-L-amino-6-oxoheptanedioate + L-Glutamate (R04475, EC 2.6.1.17). Catalysed by acetylornithine/N-succinyldiaminopimelate aminotransferase: argD (CLIBASIA_01585).

The pathway described above: Microbial metabolism in diverse environments - Candidatus Liberibacter asiaticus psy62
KEGG pathway las01120
Class: Pathway map

[Modules complete in this genome]
- Pentose phosphate pathway, oxidative phase, glucose-6P => ribulose-5P (M00006)
